One subsystem of KG4_re.fbamodel (YunliEricHsieh/IMIC), a genome-scale metabolic model of an organism or community that the file does not name: 13 reactions and 7 genes.
The model file names no subsystems; reactions are grouped by the subsystem or pathway that their identifiers have in BiGG, VMH, KEGG or MetaCyc, so a group may be only a fragment of its pathway.

1. (S)-3-Hydroxyhexadecanoyl-CoA hydro-lyase, EC 4.2.1.17, 4.2.1.74
   (S)-3-Hydroxyhexadecanoyl-CoA ⇌ H2O + (2E)-Hexadecenoyl-CoA  (cytosol)
   Genes: (gene-HLX46_RS08465 and gene-HLX46_RS01230) or gene-HLX46_RS11430

2. butanoyl-CoA:acetyl-CoA C-butanoyltransferase, EC 2.3.1.16, 2.3.1.9
   Acetyl-CoA + Butyryl-CoA ⇌ CoA + 3-Oxohexanoyl-CoA  (cytosol)
   Genes: (gene-HLX46_RS01175 and gene-HLX46_RS11440 and gene-HLX46_RS01235) or (gene-HLX46_RS11440 and gene-HLX46_RS01235)

3. (S)-Hydroxyhexanoyl-CoA hydro-lyase, EC 4.2.1.-, 4.2.1.17, 4.2.1.74
   (S)-Hydroxyhexanoyl-CoA ⇌ H2O + (2E)-Hexenoyl-CoA  (cytosol)
   Genes: gene-HLX46_RS11430 or (gene-HLX46_RS08465 and gene-HLX46_RS01230)

4. Hexanoyl-CoA:acetyl-CoA C-acyltransferase, EC 2.3.1.16
   Acetyl-CoA + Hexanoyl-CoA ⇌ CoA + 3-Oxooctanoyl-CoA  (cytosol)
   Genes: gene-HLX46_RS01175 and gene-HLX46_RS11440 and gene-HLX46_RS01235

5. (S)-Hydroxydecanoyl-CoA hydro-lyase, EC 4.2.1.17, 4.2.1.74
   (S)-Hydroxydecanoyl-CoA ⇌ H2O + (2E)-Decenoyl-CoA  (cytosol)
   Genes: (gene-HLX46_RS08465 and gene-HLX46_RS01230) or gene-HLX46_RS11430

6. (S)-3-Hydroxydodecanoyl-CoA hydro-lyase, EC 4.2.1.17, 4.2.1.74
   (S)-3-Hydroxydodecanoyl-CoA ⇌ H2O + (2E)-Dodecenoyl-CoA  (cytosol)
   Genes: (gene-HLX46_RS08465 and gene-HLX46_RS01230) or gene-HLX46_RS11430

7. Octanoyl-CoA:acetyl-CoA C-acyltransferase, EC 2.3.1.16
   Acetyl-CoA + Octanoyl-CoA ⇌ CoA + 3-Oxodecanoyl-CoA  (cytosol)
   Genes: (gene-HLX46_RS01175 and gene-HLX46_RS11440 and gene-HLX46_RS01235) or (gene-HLX46_RS01175 and gene-HLX46_RS11440 and gene-HLX46_RS01235)

8. myristoyl-CoA:acetylCoA C-myristoyltransferase, EC 2.3.1.155, 2.3.1.16
   Acetyl-CoA + Myristoyl-CoA ⇌ CoA + 3-Oxopalmitoyl-CoA  (cytosol)
   Genes: gene-HLX46_RS01175 and gene-HLX46_RS11440 and gene-HLX46_RS01235

9. (S)-Hydroxyoctanoyl-CoA hydro-lyase, EC 4.2.1.17, 4.2.1.74
   (S)-Hydroxyoctanoyl-CoA ⇌ H2O + (2E)-Octenoyl-CoA  (cytosol)
   Genes: (gene-HLX46_RS08465 and gene-HLX46_RS01230) or gene-HLX46_RS11430

10. Decanoyl-CoA:acetyl-CoA C-acyltransferase, EC 2.3.1.16
   Acetyl-CoA + Decanoyl-CoA ⇌ CoA + 3-Oxododecanoyl-CoA  (cytosol)
   Genes: (gene-HLX46_RS01175 and gene-HLX46_RS11440 and gene-HLX46_RS01235) or (gene-HLX46_RS01175 and gene-HLX46_RS11440 and gene-HLX46_RS01235)

11. Palmitoyl-CoA hydrolase, EC 3.1.2.2, 3.1.2.22
   H2O + Palmitoyl-CoA → CoA + H+ + Palmitate  (cytosol)
   Genes: gene-HLX46_RS09360

12. (S)-3-Hydroxytetradecanoyl-CoA hydro-lyase, EC 4.2.1.17, 4.2.1.74
   (S)-3-Hydroxytetradecanoyl-CoA ⇌ H2O + (2E)-Tetradecenoyl-CoA  (cytosol)
   Genes: (gene-HLX46_RS08465 and gene-HLX46_RS01230) or gene-HLX46_RS11430

13. Lauroyl-CoA:acetyl-CoA C-acyltransferase, EC 2.3.1.16
   Acetyl-CoA + Lauroyl-CoA ⇌ CoA + 3-Oxotetradecanoyl-CoA  (cytosol)
   Genes: (gene-HLX46_RS01175 and gene-HLX46_RS11440 and gene-HLX46_RS01235) or (gene-HLX46_RS01175 and gene-HLX46_RS11440 and gene-HLX46_RS01235)

Genes: gene-HLX46_RS08465, gene-HLX46_RS01230, gene-HLX46_RS11430, gene-HLX46_RS01175, gene-HLX46_RS11440, gene-HLX46_RS01235, gene-HLX46_RS09360

Subsystem: Fatty acid elongation